blankName (kaist-sbml/BtaSBML2964): Glucocorticoid biosynthesis
Organism: Homo sapiens
11 reactions and 8 genes.

reaction | equation | compartment | EC | gene rule | PMID
Pregnenolone:NAD+ 3-oxidoreductase | NAD+ + pregnenolone → H+ + NADH + pregn-5-ene-3,20-dione | cytosol | 1.1.1.145 | HSD3B1 or HSD3B2 | 2243100, 2770297, 1944309, 12832414
MAR01980 | pregn-5-ene-3,20-dione → progesterone | cytosol | 5.3.3.1 | HSD3B1 or HSD3B2 | 2243100, 2770297, 1944309, 12832414
MAR01981 | H+ + NADPH + O2 + progesterone → 17alpha-hydroxyprogesterone + H2O + NADP+ | cytosol | 1.14.99.9 | CYP17A1 | 10406467
MAR01985 | 17alpha-hydroxyprogesterone + NADPH + O2 → 4-androstene-3,17-dione + acetate + H2O + NADP+ | cytosol | 1.14.99.- | CYP17A1 or BCO2 | 7578007, 10049998, 10049998, 7578007
MAR01988 | 17alpha-hydroxyprogesterone + H+ + NADPH + O2 → 11-deoxycortisol + H2O + NADP+ | cytosol | 1.14.99.10 | CYP21A2 | 3487786, 3038528
MAR01987 | 17alpha-hydroxyprogesterone + NADPH + O2 ⇌ 4-androstene-3,17-dione + acetate + H2O + NADP+ | endoplasmic reticulum | 1.14.99.- | CYP17A1 or BCO2 | 7578007, 10049998, 10049998, 7578007
steroid,reduced ferredoxin:oxygen oxidoreductase (11-hydroxylating) | 11-deoxycortisol + H+ + NADPH + O2 → cortisol + H2O + NADP+ | mitochondria | 1.14.15.4 | CYP11B1 or CYP11B2 | 2592361, 1741400, 9536209
MAR02000 | cortisol + H+ + 2 NADPH + O2 → 11beta-hydroxyandrost-4-ene-3,17-dione + acetate + 2 H2O + 2 NADP+ | mitochondria | 1.14.15.4, 1.14.99.- | CYP17A1 or CYP11B1 or CYP11B2 or BCO2 | 10049998
Cortisol:NADP+ 11-oxidoreductase | cortisol + NADP+ → cortisone + H+ + NADPH | cytosol | 1.1.1.146 | HSD11B1 | 1885595
MAR01999 | cortisol + H+ + 2 NADPH + O2 → 11beta-hydroxyandrost-4-ene-3,17-dione + acetate + 2 H2O + 2 NADP+ | cytosol | 1.14.15.4, 1.14.99.9 | CYP17A1 or CYP11B1 or CYP11B2 or BCO2 | 10049998
MAR02001 | cortisol + H+ + 2 NADPH + O2 → 11beta-hydroxyandrost-4-ene-3,17-dione + acetate + 2 H2O + 2 NADP+ | endoplasmic reticulum | 1.14.15.4, 1.14.99.- | CYP17A1 or CYP11B1 or CYP11B2 or BCO2 | 10049998

Genes: HSD3B1, HSD3B2, CYP17A1, BCO2, CYP21A2, CYP11B1, CYP11B2, HSD11B1